Gut microbiome atlas model msp_0198: Glycerophospholipid metabolism
Organism: Coprobacter secundus == Gabonia massiliensis (metagenomic species pangenome msp_0198)
15 reactions.
The model file names no subsystems; reactions are grouped by the subsystem or pathway that their identifiers have in BiGG, VMH, KEGG or MetaCyc, so a group may be only a fragment of its pathway.

1. sn-Glycero-3-phosphocholine glycerophosphohydrolase, EC 3.1.4.2, 3.1.4.46
   H2O + Glycerophosphocholine -> Glycerol-3-phosphate + Choline  (cytosol)

2. sn-Glycerol-3-phosphate:(acceptor) 2-oxidoreductase, EC 1.1.99.5
   FAD + Glycerol-3-phosphate <-> Glycerone-phosphate + FADH2  (cytosol)

3. sn-Glycerol-3-phosphate:NAD+ 2-oxidoreductase, EC 1.1.1.8, 1.1.1.94, 1.1.1.261
   NADH + H+ + Glycerone-phosphate -> NAD + Glycerol-3-phosphate  (cytosol)

4. CTP:sn-glycerol-3-phosphate cytidylyltransferase, EC 2.7.7.39
   CTP + Glycerol-3-phosphate <-> PPi + CDPglycerol  (cytosol)

5. CDPdiacylglycerol:sn-glycerol-3-phosphate 3-phosphatidyltransferase, EC 2.7.8.5
   Glycerol-3-phosphate + CDP-diacylglycerol -> CMP + Phosphatidylglycerophosphate  (cytosol)

6. Phosphatidylglycerophosphate phosphohydrolase, EC 3.1.3.27
   H2O + Phosphatidylglycerophosphate -> Phosphate + H+ + Phosphatidylglycerol  (cytosol)

7. rxn06081, EC 2.7.8.-
   CDP-diacylglycerol + Phosphatidylglycerol -> CMP + Cardiolipin  (cytosol)

8. cardiolipin synthase, EC 2.7.8.-
   2 Phosphatidylglycerol <-> Glycerol + Cardiolipin  (cytosol)

9. sn-Glycero-3-phosphoethanolamine glycerophosphohydrolase, EC 3.1.4.2, 3.1.4.46
   H2O + Glycerophosphoethanolamine -> Glycerol-3-phosphate + Aminoethanol  (cytosol)

10. CTP:choline-phosphate cytidylyltransferase, EC 2.7.7.15
   CTP + Phosphocholine <-> PPi + CDPcholine  (cytosol)

11. CTP:phosphatidate cytidyltransferase, EC 2.7.7.41
   CTP + 1,2-diacyl-sn-glycerol 3-phosphate <-> PPi + CDP-diacylglycerol  (cytosol)

12. Phsophatidyl-L-serine carboxy-lyase, EC 4.1.1.65
   H+ + ps_BS -> CO2 + Phosphatidylethanolamine  (cytosol)

13. S-Adenosyl-L-methionine:phosphatidylethanolamine N-methyltransferase, EC 2.1.1.17
   S-Adenosyl-L-methionine + Phosphatidylethanolamine -> S-Adenosyl-homocysteine + H+ + Phosphatidyl-N-methylethanolamine  (cytosol)

14. S-Adenosyl-L-methionine:phosphatidyl-N-methylethanolamine, EC 2.1.1.71
   S-Adenosyl-homocysteine + H+ + Lecithin -> S-Adenosyl-L-methionine + Phosphatidyl-N-dimethylethanolamine  (cytosol)

15. S-Adenosyl-L-methionine:phosphatidyl-N-methylethanolamine, EC 2.1.1.71
   S-Adenosyl-L-methionine + Phosphatidyl-N-methylethanolamine <-> S-Adenosyl-homocysteine + Phosphatidyl-N-dimethylethanolamine  (cytosol)